allOutput (diCenzo-GC/S_meliloti_pSymA_swapping): Fatty acid biosynthesis
Organism: an organism or community that the file does not name
38 reactions and 39 genes.
The model file names no subsystems; reactions are grouped by the subsystem or pathway that their identifiers have in BiGG, VMH, KEGG or MetaCyc, so a group may be only a fragment of its pathway.

reaction | equation | compartment | EC | gene rule | PMID
Palmitate:CoA ligase (AMP-forming) | CoA + H+ + ATP + Palmitate => PPi + AMP + Palmitoyl-CoA | cytosol | 6.2.1.3 | (smc00592 or smc02162 or smc00965 or smc00261) or ((smc00592 or smc02162 or smc00965 or smc00261)) | -
(3R)-3-Hydroxybutanoyl-[acyl-carrier-protein] hydro-lyase | (R)-3-Hydroxybutanoyl-[acyl-carrier protein] <=> H2O + But-2-enoyl-[acyl-carrier protein] | cytosol | 4.2.1.58 | (smc02092 or smc00328) or (smc02092 or smc00328) | -
Butyryl-[acyl-carrier protein]:malonyl-CoA | NADH + H+ + But-2-enoyl-[acyl-carrier protein] => NAD + Butyryl-ACP | cytosol | 1.3.1.9, 2.3.1.86 | (smc00005 or smc00326) or ((smc00005 or smc00326) or (Annotated_BL225C.CDS.11282)) | -
butyryl-[acyl-carrier protein]:malonyl-[acyl-carrier-protein] | H+ + Butyryl-ACP + Malonyl-acyl-carrierprotein- => CO2 + 3-Oxohexanoyl-[acp] + ACP | cytosol | 2.3.1.179, 2.3.1.180, 2.3.1.41 | ((smc01785 and (smc00574 or smc04273 or smc04275)) or smc00327) or (((smc01785 and (smc00574 or smc04273 or smc04275)) or smc00327)) | -
(3R)-3-Hydroxyhexanoyl-[acyl-carrier-protein]:NADP+ oxidoreductase | NADP + D-3-Hydroxyhexanoyl-[acp] <=> NADPH + H+ + 3-Oxohexanoyl-[acp] | cytosol | 1.1.1.100, 2.3.1.85, 2.3.1.86 | (smc02522 or smc00778 or smc00264 or Annotated_BL225C.CDS.12239 or Annotated_BL225C.CDS.11895 or Annotated_BL225C.CDS.11781 or smc02037 or smc00372 or smc01157 or smc00136 or smc01571 or smc00572 or smc04391 or smc02041 or Annotated_BL225C.CDS.13631 or Annotated_BL225C.CDS.11763 or Annotated_BL225C.CDS.13170 or smc01991 or Annotated_BL225C.CDS.11895 or smc00268 or smc00880) or ((smc02522 or smc00778 or smc00264 or smc02037 or smc00372 or smc01157 or smc00136 or smc01571 or smc00572 or smc04391 or smc02041 or smc01991 or smc00268 or smc00880) or (Annotated_BL225C.CDS.10952 or Annotated_BL225C.CDS.11645 or Annotated_BL225C.CDS.3958)) | -
dodecanoyl-[acyl-carrier-protein]:malonyl-[acyl-carrier-protein] | H+ + Dodecanoyl-ACP + Malonyl-acyl-carrierprotein- <=> CO2 + 3-oxotetradecanoyl-acp + ACP | cytosol | 2.3.1.179, 2.3.1.180, 2.3.1.41 | ((smc01785 and (smc00574 or smc04273 or smc04275)) or smc00327) or (((smc01785 and (smc00574 or smc04273 or smc04275)) or smc00327)) | -
(3R)-3-Hydroxytetradecanoyl-[acyl-carrier-protein]:NADP+ | NADP + HMA <=> NADPH + H+ + 3-oxotetradecanoyl-acp | cytosol | 1.1.1.100, 2.3.1.85, 2.3.1.86 | (smc02522 or smc00778 or smc00264 or Annotated_BL225C.CDS.12239 or Annotated_BL225C.CDS.11895 or Annotated_BL225C.CDS.11781 or smc02037 or smc00372 or smc01157 or smc00136 or smc01571 or smc00572 or smc04391 or smc02041 or Annotated_BL225C.CDS.13631 or Annotated_BL225C.CDS.11763 or Annotated_BL225C.CDS.13170 or smc01991 or Annotated_BL225C.CDS.11895 or smc00268 or smc00880) or ((smc02522 or smc00778 or smc00264 or smc02037 or smc00372 or smc01157 or smc00136 or smc01571 or smc00572 or smc04391 or smc02041 or smc01991 or smc00268 or smc00880) or (Annotated_BL225C.CDS.10952 or Annotated_BL225C.CDS.11645 or Annotated_BL225C.CDS.3958)) | -
Acyl-[acyl-carrier-protein]:malonyl-[acyl-carrier-protein] | H+ + Malonyl-acyl-carrierprotein- + Acetyl-ACP <=> CO2 + Acetoacetyl-ACP + ACP | cytosol | 2.3.1.179, 2.3.1.180, 2.3.1.41 | ((smc01785 and (smc00574 or smc04273 or smc04275)) or smc00327) or (((smc01785 and (smc00574 or smc04273 or smc04275)) or smc00327)) | -
(3R)-3-Hydroxybutanoyl-[acyl-carrier protein]:NADP+ oxidoreductase | NADP + (R)-3-Hydroxybutanoyl-[acyl-carrier protein] <=> NADPH + H+ + Acetoacetyl-ACP | cytosol | 1.1.1.100, 2.3.1.85, 2.3.1.86 | (smc02522 or smc00778 or smc00264 or Annotated_BL225C.CDS.12239 or Annotated_BL225C.CDS.11895 or Annotated_BL225C.CDS.11781 or smc02037 or smc00372 or smc01157 or smc00136 or smc01571 or smc00572 or smc04391 or smc02041 or Annotated_BL225C.CDS.13631 or Annotated_BL225C.CDS.11763 or Annotated_BL225C.CDS.13170 or smc01991 or Annotated_BL225C.CDS.11895 or smc00268 or smc00880) or ((smc02522 or smc00778 or smc00264 or smc02037 or smc00372 or smc01157 or smc00136 or smc01571 or smc00572 or smc04391 or smc02041 or smc01991 or smc00268 or smc00880) or (Annotated_BL225C.CDS.10952 or Annotated_BL225C.CDS.11645 or Annotated_BL225C.CDS.3958)) | -
acetyl-CoA:[acyl-carrier-protein] S-acetyltransferase | Acetyl-CoA + ACP <=> CoA + Acetyl-ACP | cytosol | 2.3.1.179, 2.3.1.180, 2.3.1.38 | ((smc01785 and (smc00574 or smc04273 or smc04275)) or smc00327) or (((smc01785 and (smc00574 or smc04273 or smc04275)) or smc00327)) | -
malonyl-ACP:[acyl-carrier-protein] transferase | Malonyl-CoA + ACP <=> CoA + Malonyl-acyl-carrierprotein- | cytosol | 2.3.1.39, 2.3.1.85, 2.3.1.86 | smc00571 or (smc00571) | -
Octanoyl-[acyl-carrier protein]:malonyl-[acyl-carrier-protein] | H+ + Octanoyl-ACP + Malonyl-acyl-carrierprotein- => CO2 + 3-oxodecanoyl-acp + ACP | cytosol | 2.3.1.179, 2.3.1.180, 2.3.1.41 | ((smc01785 and (smc00574 or smc04273 or smc04275)) or smc00327) or (((smc01785 and (smc00574 or smc04273 or smc04275)) or smc00327)) | -
(3R)-3-Hydroxydecanoyl-[acyl-carrier-protein]:NADP+ oxidoreductase | NADP + (R)-3-Hydroxydecanoyl-[acyl-carrier protein] <=> NADPH + H+ + 3-oxodecanoyl-acp | cytosol | 1.1.1.100, 2.3.1.85, 2.3.1.86 | (smc02522 or smc00778 or smc00264 or Annotated_BL225C.CDS.12239 or Annotated_BL225C.CDS.11895 or Annotated_BL225C.CDS.11781 or smc02037 or smc00372 or smc01157 or smc00136 or smc01571 or smc00572 or smc04391 or smc02041 or Annotated_BL225C.CDS.13631 or Annotated_BL225C.CDS.11763 or Annotated_BL225C.CDS.13170 or smc01991 or Annotated_BL225C.CDS.11895 or smc00268 or smc00880) or ((smc02522 or smc00778 or smc00264 or smc02037 or smc00372 or smc01157 or smc00136 or smc01571 or smc00572 or smc04391 or smc02041 or smc01991 or smc00268 or smc00880) or (Annotated_BL225C.CDS.10952 or Annotated_BL225C.CDS.11645 or Annotated_BL225C.CDS.3958)) | -
Tetradecanoyl-[acyl-carrier protein]:malonyl-[acyl-carrier-protein] | H+ + Myristoyl-ACP + Malonyl-acyl-carrierprotein- => CO2 + 3-oxohexadecanoyl-acp + ACP | cytosol | 2.3.1.179, 2.3.1.180, 2.3.1.41 | ((smc01785 and (smc00574 or smc04273 or smc04275)) or smc00327) or (((smc01785 and (smc00574 or smc04273 or smc04275)) or smc00327)) | -
(3R)-3-Hydroxypalmitoyl-[acyl-carrier-protein]:NADP+ oxidoreductase | NADP + R-3-hydroxypalmitoyl-acyl-carrierprotein- <=> NADPH + H+ + 3-oxohexadecanoyl-acp | cytosol | 1.1.1.100, 2.3.1.85, 2.3.1.86 | (smc02522 or smc00778 or smc00264 or Annotated_BL225C.CDS.12239 or Annotated_BL225C.CDS.11895 or Annotated_BL225C.CDS.11781 or smc02037 or smc00372 or smc01157 or smc00136 or smc01571 or smc00572 or smc04391 or smc02041 or Annotated_BL225C.CDS.13631 or Annotated_BL225C.CDS.11763 or Annotated_BL225C.CDS.13170 or smc01991 or Annotated_BL225C.CDS.11895 or smc00268 or smc00880) or ((smc02522 or smc00778 or smc00264 or smc02037 or smc00372 or smc01157 or smc00136 or smc01571 or smc00572 or smc04391 or smc02041 or smc01991 or smc00268 or smc00880) or (Annotated_BL225C.CDS.10952 or Annotated_BL225C.CDS.11645 or Annotated_BL225C.CDS.3958)) | -
Decanoyl-[acyl-carrier protein]:malonyl-[acyl-carrier-protein] | H+ + Decanoyl-ACP + Malonyl-acyl-carrierprotein- => CO2 + 3-oxododecanoyl-acp + ACP | cytosol | 2.3.1.179, 2.3.1.180, 2.3.1.41 | ((smc01785 and (smc00574 or smc04273 or smc04275)) or smc00327) or (((smc01785 and (smc00574 or smc04273 or smc04275)) or smc00327)) | -
(3R)-3-Hydroxydodecanoyl-[acyl-carrier-protein]:NADP+ oxidoreductase | NADP + D-3-Hydroxydodecanoyl-[acp] <=> NADPH + H+ + 3-oxododecanoyl-acp | cytosol | 1.1.1.100, 2.3.1.85, 2.3.1.86 | (smc02522 or smc00778 or smc00264 or Annotated_BL225C.CDS.12239 or Annotated_BL225C.CDS.11895 or Annotated_BL225C.CDS.11781 or smc02037 or smc00372 or smc01157 or smc00136 or smc01571 or smc00572 or smc04391 or smc02041 or Annotated_BL225C.CDS.13631 or Annotated_BL225C.CDS.11763 or Annotated_BL225C.CDS.13170 or smc01991 or Annotated_BL225C.CDS.11895 or smc00268 or smc00880) or ((smc02522 or smc00778 or smc00264 or smc02037 or smc00372 or smc01157 or smc00136 or smc01571 or smc00572 or smc04391 or smc02041 or smc01991 or smc00268 or smc00880) or (Annotated_BL225C.CDS.10952 or Annotated_BL225C.CDS.11645 or Annotated_BL225C.CDS.3958)) | -
hexanoyl-[acyl-carrier protein]:malonyl-[acyl-carrier-protein] | H+ + Hexanoyl-ACP + Malonyl-acyl-carrierprotein- => CO2 + 3-oxooctanoyl-acp + ACP | cytosol | 2.3.1.179, 2.3.1.180, 2.3.1.41 | ((smc01785 and (smc00574 or smc04273 or smc04275)) or smc00327) or (((smc01785 and (smc00574 or smc04273 or smc04275)) or smc00327)) | -
(3R)-3-Hydroxyoctanoyl-[acyl-carrier-protein]:NADP+ oxidoreductase | NADP + (R)-3-Hydroxyoctanoyl-[acyl-carrier protein] <=> NADPH + H+ + 3-oxooctanoyl-acp | cytosol | 1.1.1.100, 2.3.1.85, 2.3.1.86 | (smc02522 or smc00778 or smc00264 or Annotated_BL225C.CDS.12239 or Annotated_BL225C.CDS.11895 or Annotated_BL225C.CDS.11781 or smc02037 or smc00372 or smc01157 or smc00136 or smc01571 or smc00572 or smc04391 or smc02041 or Annotated_BL225C.CDS.13631 or Annotated_BL225C.CDS.11763 or Annotated_BL225C.CDS.13170 or smc01991 or Annotated_BL225C.CDS.11895 or smc00268 or smc00880) or ((smc02522 or smc00778 or smc00264 or smc02037 or smc00372 or smc01157 or smc00136 or smc01571 or smc00572 or smc04391 or smc02041 or smc01991 or smc00268 or smc00880) or (Annotated_BL225C.CDS.10952 or Annotated_BL225C.CDS.11645 or Annotated_BL225C.CDS.3958)) | -
Butyryl-[acyl-carrier protein]:malonyl-CoA | NADPH + H+ + But-2-enoyl-[acyl-carrier protein] => NADP + Butyryl-ACP | cytosol | 1.3.1.10 | Annotated_BL225C.CDS.12904 | -
(3R)-3-Hydroxybutanoyl-[acyl-carrier-protein] hydro-lyase | D-3-Hydroxyhexanoyl-[acp] <=> H2O + (2E)-Hexenoyl-[acp] | cytosol | 2.3.1.85, 2.3.1.86, 4.2.1.58 | (smc02092 or smc00328) or (smc02092 or smc00328) | -
Hexanoyl-[acyl-carrier protein]:malonyl-CoA | NADH + H+ + (2E)-Hexenoyl-[acp] => NAD + Hexanoyl-ACP | cytosol | 1.3.1.9, 2.3.1.86 | (smc00005 or smc00326) or ((smc00005 or smc00326) or (Annotated_BL225C.CDS.11282)) | -
Hexanoyl-[acyl-carrier protein]:oxoacyl- and enoyl-reducing and | NADPH + H+ + (2E)-Hexenoyl-[acp] => NADP + Hexanoyl-ACP | cytosol | 1.3.1.10, 1.3.1.39, 2.3.1.85 | Annotated_BL225C.CDS.12904 | -
(3R)-3-Hydroxybutanoyl-[acyl-carrier-protein] hydro-lyase | D-3-Hydroxydodecanoyl-[acp] <=> H2O + (2E)-Dodecenoyl-[acp] | cytosol | 2.3.1.85, 2.3.1.86, 4.2.1.58 | (smc02092 or smc00328) or (smc02092 or smc00328) | -
Dodecanoyl-[acyl-carrier protein]:malonyl-CoA | NADH + H+ + (2E)-Dodecenoyl-[acp] => NAD + Dodecanoyl-ACP | cytosol | 1.3.1.9, 2.3.1.86 | (smc00005 or smc00326) or ((smc00005 or smc00326) or (Annotated_BL225C.CDS.11282)) | -
Dodecanoyl-[acyl-carrier protein]: malonyl-CoA | NADPH + H+ + (2E)-Dodecenoyl-[acp] => NADP + Dodecanoyl-ACP | cytosol | 1.3.1.10, 1.3.1.39, 2.3.1.85 | Annotated_BL225C.CDS.12904 | -
(3R)-3-Hydroxypalmitoyl-[acyl-carrier-protein] hydro-lyase | R-3-hydroxypalmitoyl-acyl-carrierprotein- <=> H2O + (2E)-Hexadecenoyl-[acp] | cytosol | 2.3.1.85, 2.3.1.86, 4.2.1.61 | (smc00328 or smc02092) or (smc00328 or smc02092) | -
Hexadecanoyl-[acyl-carrier protein]:malonyl-CoA | NADH + H+ + (2E)-Hexadecenoyl-[acp] => NAD + hexadecanoyl-acp | cytosol | 1.3.1.9, 2.3.1.86 | (smc00005 or smc00326) or ((smc00005 or smc00326) or (Annotated_BL225C.CDS.11282)) | -
Hexadecanoyl-[acyl-carrier protein:malonyl-CoA | NADPH + H+ + (2E)-Hexadecenoyl-[acp] => NADP + hexadecanoyl-acp | cytosol | 1.3.1.10, 2.3.1.85 | Annotated_BL225C.CDS.12904 | -
(3R)-3-Hydroxybutanoyl-[acyl-carrier-protein] hydro-lyase | (R)-3-Hydroxydecanoyl-[acyl-carrier protein] <=> H2O + (2E)-Decenoyl-[acp] | cytosol | 2.3.1.85, 2.3.1.86, 4.2.1.58 | (smc00328 or smc02092) or (smc00328 or smc02092) | -
Decanoyl-[acyl-carrier protein]:malonyl-CoA | NADH + H+ + (2E)-Decenoyl-[acp] => NAD + Decanoyl-ACP | cytosol | 1.3.1.9, 2.3.1.86 | (smc00005 or smc00326) or ((smc00005 or smc00326) or (Annotated_BL225C.CDS.11282)) | -
Decanoyl-[acyl-carrier protein]:malonyl-CoA | NADPH + H+ + (2E)-Decenoyl-[acp] => NADP + Decanoyl-ACP | cytosol | 1.3.1.10, 2.3.1.85 | Annotated_BL225C.CDS.12904 | -
(3R)-3-Hydroxybutanoyl-[acyl-carrier-protein] hydro-lyase | (R)-3-Hydroxyoctanoyl-[acyl-carrier protein] <=> H2O + (2E)-Octenoyl-[acp] | cytosol | 2.3.1.85, 2.3.1.86, 4.2.1.58 | (smc00328 or smc02092) or (smc00328 or smc02092) | -
Octanoyl-[acyl-carrier protein]:malonyl-CoA | NADH + H+ + (2E)-Octenoyl-[acp] => NAD + Octanoyl-ACP | cytosol | 1.3.1.9, 2.3.1.86 | (smc00005 or smc00326) or ((smc00005 or smc00326) or (Annotated_BL225C.CDS.11282)) | -
Octanoyl-[acyl-carrier protein]:malonyl-CoA | NADPH + H+ + (2E)-Octenoyl-[acp] => NADP + Octanoyl-ACP | cytosol | 1.3.1.10, 1.3.1.39, 2.3.1.85 | Annotated_BL225C.CDS.12904 | -
(3R)-3-Hydroxypalmitoyl-[acyl-carrier-protein] hydro-lyase | HMA <=> H2O + (2E)-Tetradecenoyl-[acp] | cytosol | 2.3.1.85, 2.3.1.86, 4.2.1.59 | (smc02092 or smc00328) or (smc02092 or smc00328) | -
Tetradecanoyl-[acyl-carrier protein]:malonyl-CoA | NADH + H+ + (2E)-Tetradecenoyl-[acp] => NAD + Myristoyl-ACP | cytosol | 1.3.1.9, 2.3.1.86 | (smc00005 or smc00326) or ((smc00005 or smc00326) or (Annotated_BL225C.CDS.11282)) | -
Tetradecanoyl-[acyl-carrier protein]:malonyl-CoA | NADP + Myristoyl-ACP <=> NADPH + H+ + (2E)-Tetradecenoyl-[acp] | cytosol | 1.3.1.10, 2.3.1.85 | Annotated_BL225C.CDS.12904 | -